One subsystem of KBase model GCF_000007845.1, a genome-scale metabolic model of Bacillus anthracis str. Ames: 11 reactions and 10 genes.
The model file names no subsystems; reactions are grouped by the subsystem or pathway that their identifiers have in BiGG, VMH, KEGG or MetaCyc, so a group may be only a fragment of its pathway.

1. (S)-malate:NAD+ oxidoreductase, EC 1.1.1.299, 1.1.1.37
   NAD + L-Malate <-> NADH + Oxaloacetate + H+  (cytosol)
   Genes: BA_4837

2. acetyl-CoA:oxaloacetate C-acetyltransferase (thioester-hydrolysing), EC 2.3.3.1, 2.3.3.16, 2.3.3.3
   H2O + Acetyl-CoA + Oxaloacetate -> CoA + H+ + Citrate  (cytosol)
   Genes: BA_4839

3. citrate hydro-lyase (cis-aconitate-forming), EC 4.2.1.3, 4.2.1.4
   Citrate <-> H2O + cis-Aconitate  (cytosol)
   Genes: BA_3677

4. isocitrate hydro-lyase (cis-aconitate-forming), EC 4.2.1.3
   Isocitrate <-> H2O + cis-Aconitate  (cytosol)
   Genes: BA_3677

5. Succinate:CoA ligase (ADP-forming), EC 6.2.1.5
   ATP + CoA + Succinate <-> ADP + Phosphate + Succinyl-CoA  (cytosol)
   Genes: BA_3973 and BA_3974

6. succinyl-CoA:enzyme N6-(dihydrolipoyl)lysine S-succinyltransferase, EC 2.3.1.61
   Succinyl-CoA + Dihydrolipoamide <-> CoA + S-Succinyldihydrolipoamide  (cytosol)
   Genes: BA_1269

7. 3-Carboxy-1-hydroxypropyl-ThPP:lipoamde, EC 1.2.4.2
   Lipoamide + 3-Carboxy-1-hydroxypropyl-ThPP <-> TPP + S-Succinyldihydrolipoamide  (cytosol)
   Genes: BA_1270

8. 2-Oxoglutarate:Thiamin diphosphate 2-oxidoreductase(decarboxylating, EC 1.2.4.2
   2-Oxoglutarate + TPP + H+ -> CO2 + 3-Carboxy-1-hydroxypropyl-ThPP  (cytosol)
   Genes: BA_1270

9. (S)-malate hydro-lyase (fumarate-forming), EC 4.2.1.2
   L-Malate <-> H2O + Fumarate  (cytosol)
   Genes: BA_0423 or BA_1767

10. Isocitrate:NADP+ oxidoreductase (decarboxylating), EC 1.1.1.42
   NADP + Isocitrate <-> NADPH + H+ + Oxalosuccinate  (cytosol)
   Genes: BA_4838

11. oxalosuccinate carboxy-lyase (2-oxoglutarate-forming), EC 1.1.1.42, 4.1.1.-
   H+ + Oxalosuccinate -> CO2 + 2-Oxoglutarate  (cytosol)
   Genes: BA_4838

Genes: BA_4838, BA_1270, BA_1269, BA_4837, BA_3973, BA_3974, BA_0423, BA_1767, BA_3677, BA_4839

Subsystem: Citrate cycle (TCA cycle)